SRR9206127.asm1 (Gibbons-Lab/2021_microbiome_course_data): Oxidative Phosphorylation
Organism: an organism or community that the file does not name
23 reactions and 26 genes.
The model file names no subsystems; reactions are grouped by the subsystem or pathway that their identifiers have in BiGG, VMH, KEGG or MetaCyc, so a group may be only a fragment of its pathway.

reaction | equation | compartment | EC | gene rule | PMID
Calcium transport via ABC system | ATP [cytosol] + Calcium [extracellular space] + H2O [cytosol] -> ADP [cytosol] + Calcium [cytosol] + H+ [cytosol] + Phosphate [cytosol] | several | 3.6.3.8 | k141_1_181 | -
Cytochrome oxidase bd (ubiquinol-8: 2 protons) | 2 H+ [cytosol] + 0.5 O2 [cytosol] + Ubiquinol-8 [cytosol] -> H2O [cytosol] + 2 H+ [extracellular space] + Ubiquinone-8 [cytosol] | several | - | k141_1_112 or k141_59_70 | -
Cytochrome oxidase bd (ubiquinol-8: 2 protons) (periplasm) | 2 H+ [cytosol] + 0.5 O2 [cytosol] + Ubiquinol-8 [cytosol] -> H2O [cytosol] + 2 H+ [periplasm] + Ubiquinone-8 [cytosol] | several | - | k141_1_112 or (k141_1_112 and k141_1_113) | -
Glycerol-3-phosphate dehydrogenase (ubiquinone-8) | Glycerol 3-phosphate + Ubiquinone-8 -> Dihydroxyacetone phosphate + Ubiquinol-8 | cytosol | - | k141_60_119 | -
Hydrogenase (ubiquinone-8: 2 protons) (periplasm) | Hydrogen [cytosol] + 2 H+ [cytosol] + Ubiquinone-8 [cytosol] -> 2 H+ [periplasm] + Ubiquinol-8 [cytosol] | several | - | k141_17_28 | -
L-Lactate dehydrogenase (ubiquinone) | L-Lactate + Ubiquinone-8 -> Pyruvate + Ubiquinol-8 | cytosol | 1.1.2.3 | k141_15_24 and k141_15_25 | -
NADH dehydrogenase (ubiquinone-8 & 3 protons) (periplasm) | 4 H+ [cytosol] + Nicotinamide adenine dinucleotide - reduced [cytosol] + Ubiquinone-8 [cytosol] -> 3 H+ [periplasm] + Nicotinamide adenine dinucleotide [cytosol] + Ubiquinol-8 [cytosol] | several | 1.6.5.3 | (k141_17_27 and k141_17_28 and k141_17_30 and k141_17_33 and k141_17_34 and k141_17_36) or (k141_17_27 and k141_17_28 and k141_17_29 and k141_17_30 and k141_17_32 and k141_17_33 and k141_17_34) or (k141_17_27 and k141_17_28 and k141_17_29 and k141_17_30 and k141_17_32 and k141_17_33 and k141_17_34 and k141_17_36) | -
NADH dehydrogenase (ubiquinone-8 ) | H+ + Nicotinamide adenine dinucleotide - reduced + Ubiquinone-8 -> Nicotinamide adenine dinucleotide + Ubiquinol-8 | cytosol | - | k141_17_36 or (k141_17_28 and k141_17_29 and k141_17_30 and k141_17_32 and k141_17_33 and k141_17_34 and k141_17_35) | -
NAD transhydrogenase | Nicotinamide adenine dinucleotide + Nicotinamide adenine dinucleotide phosphate - reduced -> Nicotinamide adenine dinucleotide - reduced + Nicotinamide adenine dinucleotide phosphate | cytosol | 1.6.1.1, 1.6.1.2, 1.6.1.3 | k141_38_229 | -
Quinol monooxygenase (Ubiquinol-8) | 2 O2 + Ubiquinol-8 -> 2 H+ + 2 Superoxide anion + Ubiquinone-8 | cytosol | - | - | -
Succinate dehyrdogenase | Flavin adenine dinucleotide reduced + Ubiquinone-8 -> Flavin adenine dinucleotide oxidized + Ubiquinol-8 | cytosol | - | k141_59_155 | -
Succinate dehydrogenase (irreversible) | Ubiquinone-8 + Succinate -> Fumarate + Ubiquinol-8 | cytosol | - | k141_55_56 or (k141_1_73 and k141_55_56) | -
NAD(P) transhydrogenase (periplasm) | 2 H+ [periplasm] + Nicotinamide adenine dinucleotide - reduced [cytosol] + Nicotinamide adenine dinucleotide phosphate [cytosol] -> 2 H+ [cytosol] + Nicotinamide adenine dinucleotide [cytosol] + Nicotinamide adenine dinucleotide phosphate - reduced [cytosol] | several | 1.6.1.1 | k141_38_229 | -
Thioredoxin reductase (NADPH) | H+ + Nicotinamide adenine dinucleotide phosphate - reduced + Oxidized thioredoxin -> Nicotinamide adenine dinucleotide phosphate + Reduced thioredoxin | cytosol | 1.6.4.5, 1.8.1.9 | k141_38_36 or k141_59_197 or k141_63_120 or k141_63_336 or (k141_38_36 and k141_63_336) | -
Cytochrome oxidase bd (menaquinol-8: 2 protons) (periplasm) | 2 H+ [cytosol] + Menaquinol 8 [cytosol] + 0.5 O2 [cytosol] -> H2O [cytosol] + 2 H+ [periplasm] + Menaquinone 8 [cytosol] | several | - | (k141_1_112 and k141_1_113) or (k141_1_112 and k141_1_113 and k141_60_35) | -
Glycerol-3-phosphate dehydrogenase (menaquinone-8) | Glycerol 3-phosphate + Menaquinone 8 -> Dihydroxyacetone phosphate + Menaquinol 8 | cytosol | - | k141_60_119 | -
L-Lactate dehydrogenase (menaquinone) | L-Lactate + Menaquinone 8 -> Menaquinol 8 + Pyruvate | cytosol | 1.1.2.3 | k141_15_24 and k141_15_25 | -
NADH dehydrogenase (menaquinone-8 & 0 protons) | H+ + Menaquinone 8 + Nicotinamide adenine dinucleotide - reduced -> Menaquinol 8 + Nicotinamide adenine dinucleotide | cytosol | - | (k141_17_27 and k141_17_28 and k141_17_29 and k141_17_30 and k141_17_34) or (k141_17_28 and k141_17_29 and k141_17_30 and k141_17_32 and k141_17_33 and k141_17_34 and k141_17_35) | -
NADH dehydrogenase (menaquinone-8 & 3 protons) (periplasm) | 4 H+ [cytosol] + Menaquinone 8 [cytosol] + Nicotinamide adenine dinucleotide - reduced [cytosol] -> 3 H+ [periplasm] + Menaquinol 8 [cytosol] + Nicotinamide adenine dinucleotide [cytosol] | several | 1.6.5.3 | (k141_17_27 and k141_17_28 and k141_17_29 and k141_17_30 and k141_17_32 and k141_17_33 and k141_17_34) or (k141_17_27 and k141_17_28 and k141_17_29 and k141_17_30 and k141_17_32 and k141_17_33 and k141_17_34 and k141_17_36) | -
NADPH Quinone Reductase (Menaquinone-8) | H+ + Menaquinone 8 + Nicotinamide adenine dinucleotide phosphate - reduced -> Menaquinol 8 + Nicotinamide adenine dinucleotide phosphate | cytosol | - | k141_32_8 | -
NADH dehydrogenase (demethylmenaquinone-8 & 3 protons) (periplasm) | 2-Demethylmenaquinone 8 [cytosol] + 4 H+ [cytosol] + Nicotinamide adenine dinucleotide - reduced [cytosol] -> 2-Demethylmenaquinol 8 [cytosol] + 3 H+ [periplasm] + Nicotinamide adenine dinucleotide [cytosol] | several | 1.6.5.3 | (k141_17_27 and k141_17_28 and k141_17_29 and k141_17_30 and k141_17_32 and k141_17_33 and k141_17_34) or (k141_17_27 and k141_17_28 and k141_17_29 and k141_17_30 and k141_17_32 and k141_17_33 and k141_17_34 and k141_17_36) | -
Tetrathionate Dehydrogenase Demethylmenaquinol 8 periplasm | 2-Demethylmenaquinol 8 [cytosol] + Tetrathionate [periplasm] -> 2-Demethylmenaquinone 8 [cytosol] + 2 H+ [periplasm] + 2 Thiosulfate [periplasm] | several | - | - | -
NADH dehydrogenase (demethylmenaquinone-8 & 0 protons) | 2-Demethylmenaquinone 8 + H+ + Nicotinamide adenine dinucleotide - reduced -> 2-Demethylmenaquinol 8 + Nicotinamide adenine dinucleotide | cytosol | - | (k141_17_27 and k141_17_28 and k141_17_29 and k141_17_30 and k141_17_34) or (k141_17_28 and k141_17_29 and k141_17_30 and k141_17_32 and k141_17_33 and k141_17_34 and k141_17_35) | -